# Cardiolipin Biosynthesis CL(16:0/18:2(9Z,12Z)/22:6(4Z,7Z,10Z,13Z,16Z,19Z)/22:6(4Z,7Z,10Z,13Z,16Z,19Z)) (SMP0092773, PW093794)

Organism: Rattus norvegicus
Category: Metabolic

## Summary
Cardiolipin (CL) is an important component of the inner mitochondrial membrane where it constitutes about 20% of the total lipid composition. It is essential for the optimal function of numerous enzymes that are involved in mitochondrial energy metabolism (Wikipedia). Cardiolipin biosynthesis occurs mainly in the mitochondria, but there also exists an alternative synthesis route for CDP-diacylglycerol that takes place in the endoplasmic reticulum. This second route may supplement this pathway. All membrane-localized enzymes are coloured dark green in the image. First, dihydroxyacetone phosphate (or glycerone phosphate) from glycolysis is used by the cytosolic enzyme glycerol-3-phosphate dehydrogenase [NAD(+)] to synthesize sn-glycerol 3-phosphate. Second, the mitochondrial outer membrane enzyme glycerol-3-phosphate acyltransferase esterifies an acyl-group to the sn-1 position of sn-glycerol 3-phosphate to form 1-acyl-sn-glycerol 3-phosphate (lysophosphatidic acid or LPA). Third, the enzyme 1-acyl-sn-glycerol-3-phosphate acyltransferase converts LPA into phosphatidic acid (PA or 1,2-diacyl-sn-glycerol 3-phosphate) by esterifying an acyl-group to the sn-2 position of the glycerol backbone. PA is then transferred to the inner mitochondrial membrane to continue cardiolipin synthesis. Fourth, magnesium-dependent phosphatidate cytidylyltransferase catalyzes the conversion of PA into CDP-diacylglycerol. Fifth, CDP-diacylglycerol--glycerol-3-phosphate 3-phosphatidyltransferase synthesizes phosphatidylglycerophosphate (PGP). Sixth, phosphatidylglycerophosphatase and protein-tyrosine phosphatase dephosphorylates PGP to form phosphatidylglycerol (PG). Last, cardiolipin synthase catalyzes the synthesis of cardiolipin by transferring a phosphatidyl group from a second CDP-diacylglycerol to PG. It requires a divalent metal cation cofactor.

## Reactions
1. NADH + Dihydroxyacetone phosphate + Hydrogen Ion => NAD + Glycerol 3-phosphate; catalyst: Glycerol-3-phosphate dehydrogenase [NAD(+)], cytoplasmic (Gpd1l)
2. Palmityl-CoA + Glycerol 3-phosphate => Coenzyme A + LPA(16:0/0:0); catalyst: Glycerol-3-phosphate acyltransferase 2, mitochondrial (Gpat2)
3. Linoleoyl-CoA + LPA(16:0/0:0) => Coenzyme A + PA(16:0/18:2(9Z,12Z)); catalyst: 1-acylglycerol-3-phosphate O-acyltransferase 1
4. Transport: PA(16:0/18:2(9Z,12Z)) [Mitochondrial Outer Membrane] => PA(16:0/18:2(9Z,12Z)) [Mitochondrial Inner Membrane]
5. Cytidine triphosphate + PA(16:0/18:2(9Z,12Z)) => CDP-DG(16:0/18:2(9Z,12Z)) + Pyrophosphate; catalyst: Phosphatidate cytidylyltransferase (Cds2); EC 2.7.7.41
6. CDP-DG(16:0/18:2(9Z,12Z)) + Glycerol 3-phosphate => Cytidine monophosphate + PGP(16:0/18:2(9Z,12Z)); catalyst: CDP-diacylglycerol--glycerol-3-phosphate 3-phosphatidyltransferase (Pgs1); EC 2.7.8.5
7. Water + PGP(16:0/18:2(9Z,12Z)) => PG(16:0/18:2(9Z,12Z)) + Phosphate; catalyst: Phosphatidylglycerophosphatase and protein-tyrosine phosphatase 1 (Ptpmt1)
8. PG(16:0/18:2(9Z,12Z)) + CDP-DG(22:6(4Z,7Z,10Z,13Z,16Z,19Z)/22:6(4Z,7Z,10Z,13Z,16Z,19Z)) => Cytidine monophosphate + CL(16:0/18:2(9Z,12Z)/22:6(4Z,7Z,10Z,13Z,16Z,19Z)/22:6(4Z,7Z,10Z,13Z,16Z,19Z)); catalyst: Cardiolipin synthase (CMP-forming) (Crls1)

## Linked pathways
Glycolysis via Dihydroxyacetone phosphate

## Proteins
Phosphatidate cytidylyltransferase (Cds2, G3V8W2); Phosphatidylglycerophosphatase and protein-tyrosine phosphatase 1 (Ptpmt1, G3V7B6); CDP-diacylglycerol--glycerol-3-phosphate 3-phosphatidyltransferase (Pgs1, D4A5W8); Cardiolipin synthase (CMP-forming) (Crls1, Q5U2V5); Glycerol-3-phosphate dehydrogenase [NAD(+)] (Gpd1l, D3ZAP9); Glycerol-3-phosphate acyltransferase 2, mitochondrial (Gpat2, D3ZI76); 1-acylglycerol-3-phosphate O-acyltransferase 1

## Metabolites
CDP-DG(16:0/18:2(9Z,12Z)); CDP-DG(22:6(4Z,7Z,10Z,13Z,16Z,19Z)/22:6(4Z,7Z,10Z,13Z,16Z,19Z)); CL(16:0/18:2(9Z,12Z)/22:6(4Z,7Z,10Z,13Z,16Z,19Z)/22:6(4Z,7Z,10Z,13Z,16Z,19Z)); Coenzyme A; Cytidine monophosphate; Cytidine triphosphate; Dihydroxyacetone phosphate; Glycerol 3-phosphate; Hydrogen Ion; LPA(16:0/0:0); Linoleoyl-CoA; NAD; NADH; PA(16:0/18:2(9Z,12Z)); PG(16:0/18:2(9Z,12Z)); PGP(16:0/18:2(9Z,12Z)); Palmityl-CoA; Phosphate; Pyrophosphate; Water